# 2-Oxocarboxylic acid metabolism - Bibersteinia trehalosi USDA-ARS-USMARC-192
KEGG pathway bto01210
Organism: Bibersteinia trehalosi USDA-ARS-USMARC-192 (Prokaryotes > Bacteria > other Gammaproteobacteria > Bibersteinia)
Genes are placed on KEGG's reference pathway by orthology. The organism may not use every step.
Class: Pathway map

[Valine/isoleucine biosynthesis, pyruvate => valine / 2-oxobutanoate => isoleucine (module M00019, complete in this genome)]
1. Pyruvate => (S)-2-Acetolactate. (S)-2-Acetolactate + CO2 <=> 2 Pyruvate (R00226, EC 2.2.1.6). Catalysed by acetolactate synthase I/II/III large subunit: WQG_12020; acetolactate synthase I/III small subunit: WQG_12030.
2. (S)-2-Acetolactate <=> 3-Hydroxy-3-methyl-2-oxobutanoic acid (R05071, EC 1.1.1.86). Catalysed by ketol-acid reductoisomerase: WQG_21690.
3. 3-Hydroxy-3-methyl-2-oxobutanoic acid => (R)-2,3-Dihydroxy-3-methylbutanoate. (R)-2,3-Dihydroxy-3-methylbutanoate + NADP+ <=> 3-Hydroxy-3-methyl-2-oxobutanoic acid + NADPH + H+ (R04440, EC 1.1.1.86). Catalysed by ketol-acid reductoisomerase: WQG_21690.
* Alternative to steps 2-3: (S)-2-Acetolactate => (R)-2,3-Dihydroxy-3-methylbutanoate. (R)-2,3-Dihydroxy-3-methylbutanoate + NADP+ <=> (S)-2-Acetolactate + NADPH + H+ (R04439, EC 1.1.1.86). Catalysed by ketol-acid reductoisomerase: WQG_21690.
4. (R)-2,3-Dihydroxy-3-methylbutanoate => 3-Methyl-2-oxobutanoic acid. (R)-2,3-Dihydroxy-3-methylbutanoate <=> 3-Methyl-2-oxobutanoic acid + H2O (R04441, EC 4.2.1.9). Catalysed by dihydroxy-acid dehydratase: WQG_5330.
5. 3-Methyl-2-oxobutanoic acid <=> L-Valine. L-Valine + 2-Oxoglutarate <=> 3-Methyl-2-oxobutanoic acid + L-Glutamate (R01214, EC 2.6.1.42). Catalysed by branched-chain amino acid aminotransferase: WQG_15410.
6. New starting compound: 2-Oxobutanoate => (S)-2-Aceto-2-hydroxybutanoate. Pyruvate + 2-Oxobutanoate <=> (S)-2-Aceto-2-hydroxybutanoate + CO2 (R08648, EC 2.2.1.6). Catalysed by acetolactate synthase I/II/III large subunit: WQG_12020; acetolactate synthase I/III small subunit: WQG_12030.
7. (S)-2-Aceto-2-hydroxybutanoate <=> (R)-3-Hydroxy-3-methyl-2-oxopentanoate (R05069, EC 1.1.1.86). Catalysed by ketol-acid reductoisomerase: WQG_21690.
8. (R)-3-Hydroxy-3-methyl-2-oxopentanoate => (R)-2,3-Dihydroxy-3-methylpentanoate. (R)-2,3-Dihydroxy-3-methylpentanoate + NADP+ <=> (R)-3-Hydroxy-3-methyl-2-oxopentanoate + NADPH + H+ (R05068, EC 1.1.1.86). Catalysed by ketol-acid reductoisomerase: WQG_21690.
9. (R)-2,3-Dihydroxy-3-methylpentanoate => (S)-3-Methyl-2-oxopentanoic acid. (R)-2,3-Dihydroxy-3-methylpentanoate <=> (S)-3-Methyl-2-oxopentanoic acid + H2O (R05070, EC 4.2.1.9). Catalysed by dihydroxy-acid dehydratase: WQG_5330.
10. (S)-3-Methyl-2-oxopentanoic acid <=> L-Isoleucine. L-Isoleucine + 2-Oxoglutarate <=> (S)-3-Methyl-2-oxopentanoic acid + L-Glutamate (R02199, EC 2.6.1.42). Catalysed by branched-chain amino acid aminotransferase: WQG_15410.

[Citrate cycle, first carbon oxidation, oxaloacetate => 2-oxoglutarate (module M00010, complete in this genome)]
1. Oxaloacetate + Acetyl-CoA => Citrate. Citrate + CoA <=> Acetyl-CoA + H2O + Oxaloacetate (R00351, EC 2.3.3.1). Catalysed by citrate synthase: WQG_12830.
2. Citrate => Isocitrate. Citrate <=> cis-Aconitate + H2O (R01325, EC 4.2.1.3). Catalysed by aconitate hydratase 2 / 2-methylisocitrate dehydratase: WQG_12840. Then: Isocitrate <=> cis-Aconitate + H2O (R01900, EC 4.2.1.3). Catalysed by aconitate hydratase 2 / 2-methylisocitrate dehydratase: WQG_12840. Alternatively: Citrate <=> Isocitrate (R01324, EC 4.2.1.3). Catalysed by aconitate hydratase 2 / 2-methylisocitrate dehydratase: WQG_12840.
3. Isocitrate => 2-Oxoglutarate. Isocitrate + NADP+ <=> Oxalosuccinate + NADPH + H+ (R01899, EC 1.1.1.42). Catalysed by isocitrate dehydrogenase: WQG_12850. Then: Oxalosuccinate <=> 2-Oxoglutarate + CO2 (R00268, EC 1.1.1.42). Catalysed by isocitrate dehydrogenase: WQG_12850. Alternatively: Isocitrate + NADP+ <=> 2-Oxoglutarate + CO2 + NADPH + H+ (R00267, EC 1.1.1.42). Catalysed by isocitrate dehydrogenase: WQG_12850.

[Ornithine biosynthesis, glutamate => ornithine (module M00028, complete in this genome)]
1. L-Glutamate => N-Acetyl-L-glutamate. Acetyl-CoA + L-Glutamate <=> CoA + N-Acetyl-L-glutamate (R00259, EC 2.3.1.1). Catalysed by glutamate N-acetyltransferase / amino-acid N-acetyltransferase: WQG_6950.
2. N-Acetyl-L-glutamate => N-Acetyl-L-glutamate 5-phosphate. ATP + N-Acetyl-L-glutamate <=> ADP + N-Acetyl-L-glutamate 5-phosphate (R02649, EC 2.7.2.8). Catalysed by acetylglutamate kinase: WQG_6940.
3. N-Acetyl-L-glutamate 5-phosphate => N-Acetyl-L-glutamate 5-semialdehyde. N-Acetyl-L-glutamate 5-semialdehyde + Orthophosphate + NADP+ <=> N-Acetyl-L-glutamate 5-phosphate + NADPH + H+ (R03443, EC 1.2.1.38). Catalysed by N-acetyl-gamma-glutamyl-phosphate reductase: WQG_6960.
4. N-Acetyl-L-glutamate 5-semialdehyde => N-Acetylornithine. N-Acetylornithine + 2-Oxoglutarate <=> N-Acetyl-L-glutamate 5-semialdehyde + L-Glutamate (R02283, EC 2.6.1.11). Catalysed by acetylornithine/N-succinyldiaminopimelate aminotransferase: WQG_6930.
5. N-Acetylornithine => L-Ornithine. N-Acetylornithine + L-Glutamate <=> L-Ornithine + N-Acetyl-L-glutamate (R02282, EC 2.3.1.35). Catalysed by glutamate N-acetyltransferase / amino-acid N-acetyltransferase: WQG_6950.

[Leucine biosynthesis, 2-oxoisovalerate => 2-oxoisocaproate (module M00432, complete in this genome)]
1. 3-Methyl-2-oxobutanoic acid + Acetyl-CoA => alpha-Isopropylmalate. alpha-Isopropylmalate + CoA <=> Acetyl-CoA + 3-Methyl-2-oxobutanoic acid + H2O (R01213, EC 2.3.3.13). Catalysed by 2-isopropylmalate synthase: WQG_16140.
2. alpha-Isopropylmalate => (2R,3S)-3-Isopropylmalate. alpha-Isopropylmalate <=> 2-Isopropylmaleate + H2O (R03968, EC 4.2.1.33). Catalysed by 3-isopropylmalate/(R)-2-methylmalate dehydratase large subunit: WQG_8980; 3-isopropylmalate/(R)-2-methylmalate dehydratase small subunit: WQG_8970. Then: (2R,3S)-3-Isopropylmalate <=> 2-Isopropylmaleate + H2O (R04001, EC 4.2.1.33). Catalysed by 3-isopropylmalate/(R)-2-methylmalate dehydratase large subunit: WQG_8980; 3-isopropylmalate/(R)-2-methylmalate dehydratase small subunit: WQG_8970.
3. (2R,3S)-3-Isopropylmalate => 4-Methyl-2-oxopentanoate. (2R,3S)-3-Isopropylmalate + NAD+ <=> (2S)-2-Isopropyl-3-oxosuccinate + NADH + H+ (R04426, EC 1.1.1.85). Catalysed by 3-isopropylmalate dehydrogenase: WQG_10250. Then: 4-Methyl-2-oxopentanoate + CO2 <=> (2S)-2-Isopropyl-3-oxosuccinate (R01652). Non-enzymatic.

[Ectoine biosynthesis, aspartate => ectoine (module M00033, partly present)]
1. L-Aspartate => 4-Phospho-L-aspartate. ATP + L-Aspartate <=> ADP + 4-Phospho-L-aspartate (R00480, EC 2.7.2.4). Catalysed by aspartate kinase: WQG_10990.
2. 4-Phospho-L-aspartate => L-Aspartate 4-semialdehyde. L-Aspartate 4-semialdehyde + Orthophosphate + NADP+ <=> 4-Phospho-L-aspartate + NADPH + H+ (R02291, EC 1.2.1.11). Catalysed by aspartate-semialdehyde dehydrogenase: WQG_19470.
3. L-Aspartate 4-semialdehyde => L-2,4-Diaminobutanoate. L-Glutamate + L-Aspartate 4-semialdehyde <=> 2-Oxoglutarate + L-2,4-Diaminobutanoate (R06977, EC 2.6.1.76). Catalysed by diaminobutyrate-2-oxoglutarate transaminase: WQG_1950.
4. L-2,4-Diaminobutanoate => N(gamma)-Acetyldiaminobutyrate. Reaction R06978. No gene is listed for this step.
5. N(gamma)-Acetyldiaminobutyrate => Ectoine. Reaction R06979. No gene is listed for this step.

[Isoleucine biosynthesis, pyruvate => 2-oxobutanoate (module M00535, partly present)]
1. Pyruvate => (R)-2-Methylmalate. Reaction R07399. No gene is listed for this step.
2. (R)-2-Methylmalate => 2-Methylmaleate. (R)-2-Methylmalate <=> 2-Methylmaleate + H2O (R03896, EC 4.2.1.35). Catalysed by 3-isopropylmalate/(R)-2-methylmalate dehydratase large subunit: WQG_8980; 3-isopropylmalate/(R)-2-methylmalate dehydratase small subunit: WQG_8970.
3. 2-Methylmaleate => D-erythro-3-Methylmalate. 2-Methylmaleate + H2O <=> D-erythro-3-Methylmalate (R03898, EC 4.2.1.35). Catalysed by 3-isopropylmalate/(R)-2-methylmalate dehydratase large subunit: WQG_8980; 3-isopropylmalate/(R)-2-methylmalate dehydratase small subunit: WQG_8970.
4. D-erythro-3-Methylmalate => 2-Oxobutanoate. 2-Oxobutanoate + CO2 + NADH + H+ <=> D-erythro-3-Methylmalate + NAD+ (R00994, EC 1.1.1.85). Catalysed by 3-isopropylmalate dehydrogenase: WQG_10250.

[Further reactions]
* 2-Oxoglutarate <=> L-Glutamate. L-Alanine + 2-Oxoglutarate <=> Pyruvate + L-Glutamate (R00258, EC 2.6.1.2). Catalysed by alanine-synthesizing transaminase: WQG_6270.
* Links 2-Oxoglutarate + L-Phenylalanine and L-Glutamate + Phenylpyruvate. L-Phenylalanine + 2-Oxoglutarate <=> Phenylpyruvate + L-Glutamate (R00694, EC 2.6.1.1). Catalysed by aspartate aminotransferase: WQG_12470.
* Links 2-Oxoglutarate + L-Tyrosine and L-Glutamate + 3-(4-Hydroxyphenyl)pyruvate. L-Tyrosine + 2-Oxoglutarate <=> 3-(4-Hydroxyphenyl)pyruvate + L-Glutamate (R00734, EC 2.6.1.1). Catalysed by aspartate aminotransferase: WQG_12470.
* 2-Oxoglutarate => Succinyl-CoA. 2-Oxoglutarate + CoA + NAD+ <=> Succinyl-CoA + CO2 + NADH + H+ (R08549, EC 1.2.1.105). Catalysed by 2-oxoglutarate dehydrogenase E1 component: WQG_13220; dihydrolipoyl dehydrogenase: WQG_11360; 2-oxoglutarate dehydrogenase E2 component (dihydrolipoamide succinyltransferase): WQG_13230.
* 2-Oxoadipate => Glutaryl-CoA. 2-Oxoadipate + CoA + NAD+ <=> Glutaryl-CoA + CO2 + NADH + H+ (R01933, EC 1.2.1.-). Catalysed by dihydrolipoyl dehydrogenase: WQG_11360; 2-oxoglutarate dehydrogenase E2 component (dihydrolipoamide succinyltransferase): WQG_13230.
* Pyruvate => Acetyl-CoA. Pyruvate + CoA + NAD+ <=> Acetyl-CoA + CO2 + NADH + H+ (R00209, EC 1.2.1.104). Catalysed by pyruvate dehydrogenase E1 component: WQG_11380; dihydrolipoyl dehydrogenase: WQG_11360; pyruvate dehydrogenase E2 component (dihydrolipoyllysine-residue acetyltransferase): WQG_11370.
* 3-Methyl-2-oxobutanoic acid => 2-Methylpropanoyl-CoA. 3-Methyl-2-oxobutanoic acid + CoA + NAD+ <=> 2-Methylpropanoyl-CoA + CO2 + NADH + H+ (R01210, EC 1.2.1.25). Catalysed by dihydrolipoyl dehydrogenase: WQG_11360.
* 2-Oxobutanoate <=> (S)-2-Aminobutanoate. (S)-2-Aminobutanoate + 2-Oxoglutarate <=> 2-Oxobutanoate + L-Glutamate (R10991, EC 2.6.1.42). Catalysed by branched-chain amino acid aminotransferase: WQG_15410.
* (S)-3-Methyl-2-oxopentanoic acid => (S)-2-Methylbutanoyl-CoA. (S)-3-Methyl-2-oxopentanoic acid + CoA + NAD+ <=> (S)-2-Methylbutanoyl-CoA + CO2 + NADH + H+ (R03171, EC 1.2.1.25). Catalysed by dihydrolipoyl dehydrogenase: WQG_11360.
* Oxaloacetate <=> L-Aspartate. L-Aspartate + 2-Oxoglutarate <=> Oxaloacetate + L-Glutamate (R00355, EC 2.6.1.1). Catalysed by aspartate aminotransferase: WQG_12470.
* alpha-Isopropylmalate => (2R,3S)-3-Isopropylmalate. (2R,3S)-3-Isopropylmalate <=> alpha-Isopropylmalate (R10170, EC 4.2.1.33). Catalysed by 3-isopropylmalate/(R)-2-methylmalate dehydratase large subunit: WQG_8980; 3-isopropylmalate/(R)-2-methylmalate dehydratase small subunit: WQG_8970.
* (2R,3S)-3-Isopropylmalate => 4-Methyl-2-oxopentanoate. (2R,3S)-3-Isopropylmalate + NAD+ <=> 4-Methyl-2-oxopentanoate + CO2 + NADH + H+ (R10052, EC 1.1.1.85). Catalysed by 3-isopropylmalate dehydrogenase: WQG_10250.
* 4-Methyl-2-oxopentanoate <=> L-Leucine. L-Leucine + 2-Oxoglutarate <=> 4-Methyl-2-oxopentanoate + L-Glutamate (R01090, EC 2.6.1.42). Catalysed by branched-chain amino acid aminotransferase: WQG_15410.
* 4-Methyl-2-oxopentanoate => 3-Methylbutanoyl-CoA. 4-Methyl-2-oxopentanoate + CoA + NAD+ <=> 3-Methylbutanoyl-CoA + CO2 + NADH + H+ (R01651, EC 1.2.1.25). Catalysed by dihydrolipoyl dehydrogenase: WQG_11360.
* 2-(2'-Methylthio)ethylmalic acid <=> 3-(2'-Methylthio)ethylmalic acid (R08620, EC 4.2.1.170). Catalysed by 3-isopropylmalate/(R)-2-methylmalate dehydratase large subunit: WQG_8980.
* Links 2-Oxo-5-methylthiopentanoic acid and Homomethionine. 2-Oxo-5-methylthiopentanoic acid + L-Amino acid <=> Homomethionine + 2-Oxo acid (R08622, EC 2.6.1.-). Catalysed by branched-chain amino acid aminotransferase: WQG_15410.
* 2-(3'-Methylthio)propylmalic acid <=> 3-(3'-Methylthio)propylmalic acid (R08624, EC 4.2.1.170). Catalysed by 3-isopropylmalate/(R)-2-methylmalate dehydratase large subunit: WQG_8980.
* Links 2-Oxo-6-methylthiohexanoic acid and Dihomomethionine. 2-Oxo-6-methylthiohexanoic acid + L-Amino acid <=> Dihomomethionine + 2-Oxo acid (R08626, EC 2.6.1.-). Catalysed by branched-chain amino acid aminotransferase: WQG_15410.
* 2-(4'-Methylthio)butylmalic acid <=> 3-(4'-Methylthio)butylmalic acid (R08628, EC 4.2.1.170). Catalysed by 3-isopropylmalate/(R)-2-methylmalate dehydratase large subunit: WQG_8980.
* 2-(5'-Methylthio)pentylmalic acid <=> 3-(5'-Methylthio)pentylmalic acid (R08634, EC 4.2.1.170). Catalysed by 3-isopropylmalate/(R)-2-methylmalate dehydratase large subunit: WQG_8980.
* 2-(6'-Methylthio)hexylmalic acid <=> 3-(6'-Methylthio)hexylmalic acid (R08641, EC 4.2.1.170). Catalysed by 3-isopropylmalate/(R)-2-methylmalate dehydratase large subunit: WQG_8980.
* 2-(7'-Methylthio)heptylmalic acid <=> 3-(7'-Methylthio)heptylmalic acid (R08645, EC 4.2.1.170). Catalysed by 3-isopropylmalate/(R)-2-methylmalate dehydratase large subunit: WQG_8980.

[Modules complete in this genome]
* Valine/isoleucine biosynthesis, pyruvate => valine / 2-oxobutanoate => isoleucine (M00019)
* Ornithine biosynthesis, glutamate => ornithine (M00028)
* Citrate cycle, first carbon oxidation, oxaloacetate => 2-oxoglutarate (M00010)
* Citrate cycle, second carbon oxidation, 2-oxoglutarate => oxaloacetate (M00011)
* Leucine biosynthesis, 2-oxoisovalerate => 2-oxoisocaproate (M00432)
* Pyruvate oxidation, pyruvate => acetyl-CoA (M00307)
